One subsystem of R_gnavus (DriesClose/Validation-PaRMMoSaHN), a genome-scale metabolic model of an organism or community that the file does not name: 35 reactions and 12 genes.

- D-Glucose + ATP -> H+ + ADP + D-glucose-6-phosphate in the cytosol. ATP:D-glucose 6-phosphotransferase (EC 2.7.1.1, 2.7.1.2), encoded by BPNJPA_02350 or BPNJPA_04840. KEGG R00299; MetaNetX MNXR100612.
- D-glucose-6-phosphate <-> D-fructose-6-phosphate in the cytosol. D-glucose-6-phosphate aldose-ketose-isomerase (EC 5.3.1.9), encoded by BPNJPA_03435. KEGG R00771; MetaNetX MNXR106678.
- ATP + D-fructose-6-phosphate -> H+ + ADP + D-fructose-1,6-bisphosphate in the cytosol. ATP:D-fructose-6-phosphate 1-phosphotransferase (EC 2.7.1.11), encoded by BPNJPA_02180 or BPNJPA_02910. KEGG R00756; MetaNetX MNXR106666.
- D-fructose-1,6-bisphosphate <-> Glycerone-phosphate + Glyceraldehyde3-phosphate in the cytosol. D-fructose-1,6-bisphosphate D-glyceraldehyde-3-phosphate-lyase (glycerone-phosphate-forming) (EC 4.1.2.13, 4.1.2.7), encoded by BPNJPA_01230 or BPNJPA_12325. KEGG R01068; MetaNetX MNXR99459.
- H+ + NADH + Glycerone-phosphate -> NAD + Glycerol-3-phosphate in the cytosol. sn-Glycerol-3-phosphate:NAD+ 2-oxidoreductase (EC 1.1.1.8), encoded by BPNJPA_08520. KEGG R00842; MetaNetX MNXR99876.
- H2O + Glycerol-3-phosphate -> Phosphate + Glycerol in the cytosol. sn-glycerol-3-phosphate phosphohydrolase (EC 3.1.3.21), no gene assigned. KEGG R00841; MetaNetX MNXR99894.
- Glycerol -> H2O + 3-Hydroxypropanal in the cytosol. glycerol hydro-lyase (3-hydroxypropanal-forming) (EC 4.2.1.30), encoded by BPNJPA_04175 and BPNJPA_04180. KEGG R01047; MetaNetX MNXR100324.
- Glycerol -> H2O + Lactaldehyde in the cytosol. Glycerol hydro-lyase (EC 4.2.1.30), encoded by BPNJPA_04175 and BPNJPA_04180.
- Glycerol -> H2O + L-Lactaldehyde in the cytosol. Glycerol hydro-lyase (EC 4.2.1.30), encoded by BPNJPA_04175 and BPNJPA_04180.
- Glycerol -> H2O + D-Lactaldehyde in the cytosol. Glycerol hydro-lyase (EC 4.2.1.30), encoded by BPNJPA_04175 and BPNJPA_04180.
- Sedoheptulose 1,7-bisphosphate <-> Glycerone-phosphate + D-Erythrose4-phosphate in the cytosol. Sedoheptulose 1,7-bisphosphate D-glyceraldehyde-3-phosphate-lyase (EC 4.1.2.13, 4.1.2.7), encoded by BPNJPA_01230 or BPNJPA_12325. KEGG R01829; MetaNetX MNXR99461.
- D-fructose-1-phosphate <-> Glycerone-phosphate + D-Glyceraldehyde in the cytosol. D-Fructose 1-phosphate D-glyceraldehyde-3-phosphate-lyase (EC 4.1.2.13, 4.1.2.7), encoded by BPNJPA_01230 or BPNJPA_12325. KEGG R02568; MetaNetX MNXR99460.
- 1,6-di-O-phosphonato-beta-D-fructofuranose <-> Glycerone-phosphate + Glyceraldehyde3-phosphate in the cytosol. beta-D-fructose-1,6-bisphosphate D-glyceraldehyde-3-phosphate-lyase (glycerone-phosphate-forming) (EC 4.1.2.13, 4.1.2.7), encoded by BPNJPA_01230 or BPNJPA_12325.
- CTP + D-fructose-6-phosphate -> H+ + CDP + D-fructose-1,6-bisphosphate in the cytosol. CTP:D-fructose-6-phosphate 1-phosphotransferase (EC 2.7.1.11), encoded by BPNJPA_02180 or BPNJPA_02910. KEGG R00767; MetaNetX MNXR106674.
- UTP + D-fructose-6-phosphate -> H+ + UDP + D-fructose-1,6-bisphosphate in the cytosol. UTP:D-fructose-6-phosphate 1-phosphotransferase (EC 2.7.1.11), encoded by BPNJPA_02180 or BPNJPA_02910. KEGG R00769; MetaNetX MNXR106676.
- ITP + D-fructose-6-phosphate -> H+ + IDP + D-fructose-1,6-bisphosphate in the cytosol. ITP:D-fructose-6-phosphate 1-phosphotransferase (EC 2.7.1.11), encoded by BPNJPA_02180 or BPNJPA_02910. KEGG R00770; MetaNetX MNXR106677.
- beta-D-Glucose 6-phosphate <-> D-fructose-6-phosphate in the cytosol. beta-D-Glucose 6-phosphate ketol-isomerase (EC 5.3.1.9), encoded by BPNJPA_03435.
- D-glucose-6-phosphate <-> beta-D-Glucose 6-phosphate in the cytosol. alpha-D-Glucose 6-phosphate ketol-isomerase (EC 5.3.1.9), encoded by BPNJPA_03435.
- beta-D-Glucose + ATP -> H+ + ADP + beta-D-Glucose 6-phosphate in the cytosol. ATP:beta-D-glucose 6-phosphotransferase (EC 2.7.1.1, 2.7.1.2), encoded by BPNJPA_02350 or BPNJPA_04840. KEGG R01600; MetaNetX MNXR107081.
- ATP + Sedoheptulose7-phosphate -> H+ + ADP + Sedoheptulose 1,7-bisphosphate in the cytosol. ATP:Sedoheptulose 7-phosphate 1-phosphotransferase (EC 2.7.1.11), encoded by BPNJPA_02180 or BPNJPA_02910. KEGG R01843; MetaNetX MNXR102510.
- CTP + Sedoheptulose7-phosphate -> H+ + CDP + Sedoheptulose 1,7-bisphosphate in the cytosol. CTP:Sedoheptulose 7-phosphate 1-phosphotransferase (EC 2.7.1.11), encoded by BPNJPA_02180 or BPNJPA_02910.
- UTP + Sedoheptulose7-phosphate -> H+ + UDP + Sedoheptulose 1,7-bisphosphate in the cytosol. UTP:Sedoheptulose 7-phosphate 1-phosphotransferase (EC 2.7.1.11), encoded by BPNJPA_02180 or BPNJPA_02910.
- ITP + Sedoheptulose7-phosphate -> H+ + IDP + Sedoheptulose 1,7-bisphosphate in the cytosol. ITP:Sedoheptulose 7-phosphate 1-phosphotransferase (EC 2.7.1.11), encoded by BPNJPA_02180 or BPNJPA_02910.
- ATP + D-Tagatose 6-phosphate -> H+ + ADP + D-Tagatose 1,6-biphosphate in the cytosol. ATP:D-tagatose-6-phosphate 1-phosphotransferase (EC 2.7.1.11), encoded by BPNJPA_02180 or BPNJPA_02910 or BPNJPA_05900 or BPNJPA_12305. KEGG R03236; MetaNetX MNXR102509.
- CTP + D-Tagatose 6-phosphate -> H+ + CDP + D-Tagatose 1,6-biphosphate in the cytosol. CTP:D-Tagatose 6-phosphate 1-phosphotransferase (EC 2.7.1.11), encoded by BPNJPA_02180 or BPNJPA_02910. KEGG R03237; MetaNetX MNXR108039.
- UTP + D-Tagatose 6-phosphate -> H+ + UDP + D-Tagatose 1,6-biphosphate in the cytosol. UTP:D-Tagatose 6-phosphate 1-phosphotransferase (EC 2.7.1.11), encoded by BPNJPA_02180 or BPNJPA_02910. KEGG R03238; MetaNetX MNXR108040.
- ITP + D-Tagatose 6-phosphate -> H+ + IDP + D-Tagatose 1,6-biphosphate in the cytosol. ITP:D-Tagatose 6-phosphate 1-phosphotransferase (EC 2.7.1.11), encoded by BPNJPA_02180 or BPNJPA_02910. KEGG R03239; MetaNetX MNXR108041.
- H2O + DL-Glyceryl 1-phosphate -> Phosphate + H+ + Glycerol in the cytosol. sn-glycerol-1-phosphate phosphohydrolase (EC 3.1.3.21), no gene assigned. KEGG R08658; MetaNetX MNXR112173.
- ATP + ALPHA-D-GLUCOSE -> H+ + ADP + 6-O-phosphonato-alpha-D-glucopyranose in the cytosol. ATP:alpha-D-glucose 6-phosphotransferase (EC 2.7.1.1, 2.7.1.2), encoded by BPNJPA_02350 or BPNJPA_04840.
- 6-O-phosphonato-alpha-D-glucopyranose <-> 6-O-phosphonato-beta-D-fructofuranose in the cytosol. alpha-D-Glucose 6-phosphate ketol-isomerase (EC 5.3.1.9), encoded by BPNJPA_03435.
- CTP + 6-O-phosphonato-beta-D-fructofuranose -> H+ + CDP + 1,6-di-O-phosphonato-beta-D-fructofuranose in the cytosol. CTP:D-fructose-6-phosphate 1-phosphotransferase (EC 2.7.1.11), encoded by BPNJPA_02180 or BPNJPA_02910.
- UTP + 6-O-phosphonato-beta-D-fructofuranose -> H+ + UDP + 1,6-di-O-phosphonato-beta-D-fructofuranose in the cytosol. UTP:D-fructose-6-phosphate 1-phosphotransferase (EC 2.7.1.11), encoded by BPNJPA_02180 or BPNJPA_02910.
- ITP + 6-O-phosphonato-beta-D-fructofuranose -> H+ + IDP + 1,6-di-O-phosphonato-beta-D-fructofuranose in the cytosol. ITP:D-fructose-6-phosphate 1-phosphotransferase (EC 2.7.1.11), encoded by BPNJPA_02180 or BPNJPA_02910.
- ATP + 6-O-phosphonato-beta-D-fructofuranose -> H+ + ADP + 1,6-di-O-phosphonato-beta-D-fructofuranose in the cytosol. ATP:D-fructose-6-phosphate 1-phosphotransferase (EC 2.7.1.11), encoded by BPNJPA_02180 or BPNJPA_02910.
- H2O + 2,3-dihydroxypropyl phosphate -> Phosphate + Glycerol in the cytosol. alpha-glycerophosphatase (EC 3.1.3.21), no gene assigned.

Genes: BPNJPA_02350, BPNJPA_04840, BPNJPA_02180, BPNJPA_02910, BPNJPA_03435, BPNJPA_08520, BPNJPA_04175, BPNJPA_04180, BPNJPA_01230, BPNJPA_12325, BPNJPA_05900, BPNJPA_12305

Subsystem: 1,3-propanediol biosynthesis (engineered)